De Novo Triacylglycerol Biosynthesis TG(22:4(7Z,10Z,13Z,16Z)/20:1(11Z)/22:5(4Z,7Z,10Z,13Z,16Z)) (SMP0025308, PW026183)

Organism: Homo sapiens
Category: Metabolic

Description:
A triglyceride (TG, triacylglycerol, TAG, or triacylglyceride) is an ester derived from glycerol and three fatty acids. Triglycerides are the main constituents of body fat in humans and other animals, as well as vegetable fat. They are also present in the blood to enable the bidirectional transference of adipose fat and blood glucose from the liver, and are a major component of human skin oils. (Wikipedia) De novo biosynthesis of triglycerides is also known as the phosphatidic acid pathway, and it is mainly associated with the liver and adipose tissue. All membrane-localized enzymes are coloured dark green in the image. First, dihydroxyacetone phosphate (or glycerone phosphate) from glycolysis is used by the cytosolic enzyme glycerol-3-phosphate dehydrogenase [NAD(+)] to synthesize sn-glycerol 3-phosphate. Second, the mitochondrial outer membrane enzyme glycerol-3-phosphate acyltransferase esterifies an acyl-group to the sn-1 position of sn-glycerol 3-phosphate to form 1-acyl-sn-glycerol 3-phosphate (lysophosphatidic acid or LPA). The next three steps are localized to the endoplasmic reticulum membrane. The enzyme 1-acyl-sn-glycerol-3-phosphate acyltransferase converts LPA into phosphatidic acid (1,2-diacyl-sn-glycerol 3-phosphate) by esterifying an acyl-group to the sn-2 position of the glycerol backbone. Next, magnesium-dependent phosphatidate phosphatase catalyzes the conversion of phosphatidic acid into diacylglycerol. Last, the enzyme diacylglycerol O-acyltransferase synthesizes triacylglycerol from diacylglycerol and a fatty acyl-CoA.

Reactions and transport:
1. NADH + Dihydroxyacetone phosphate + Hydrogen Ion => NAD + Glycerol 3-phosphate; catalysed by Glycerol-3-phosphate dehydrogenase [NAD(+)], cytoplasmic (GPD1)
2. Glycerol 3-phosphate + Adrenoyl-CoA => Coenzyme A + LPA(22:4(7Z,10Z,13Z,16Z)/0:0); catalysed by Glycerol-3-phosphate acyltransferase 1, mitochondrial (GPAM)
3. Gondoyl-CoA + LPA(22:4(7Z,10Z,13Z,16Z)/0:0) => Coenzyme A + PA(22:4(7Z,10Z,13Z,16Z)/20:1(11Z)); catalysed by 1-acyl-sn-glycerol-3-phosphate acyltransferase alpha (AGPAT1)
4. Water + PA(22:4(7Z,10Z,13Z,16Z)/20:1(11Z)) => DG(22:4(7Z,10Z,13Z,16Z)/20:1(11Z)/0:0) + Phosphate; catalysed by Phosphatidate phosphatase LPIN1 (LPIN1)
5. Osbondoyl-CoA + DG(22:4(7Z,10Z,13Z,16Z)/20:1(11Z)/0:0) => Coenzyme A + TG(22:4(7Z,10Z,13Z,16Z)/20:1(11Z)/22:5(4Z,7Z,10Z,13Z,16Z)); catalysed by Diacylglycerol O-acyltransferase 1 (DGAT1)

Linked pathways:
Glycolysis via Dihydroxyacetone phosphate

Proteins:
Glycerol-3-phosphate acyltransferase 1, mitochondrial (GPAM, Q9HCL2); Glycerol-3-phosphate dehydrogenase [NAD(+)], cytoplasmic (GPD1, P21695); 1-acyl-sn-glycerol-3-phosphate acyltransferase alpha (AGPAT1, Q99943); Diacylglycerol O-acyltransferase 1 (DGAT1, O75907); Phosphatidate phosphatase LPIN1 (LPIN1, Q14693)

Metabolites:
Adrenoyl-CoA; Coenzyme A; DG(22:4(7Z,10Z,13Z,16Z)/20:1(11Z)/0:0); Dihydroxyacetone phosphate; Glycerol 3-phosphate; Gondoyl-CoA; Hydrogen Ion; LPA(22:4(7Z,10Z,13Z,16Z)/0:0); NAD; NADH; Osbondoyl-CoA; PA(22:4(7Z,10Z,13Z,16Z)/20:1(11Z)); Phosphate; TG(22:4(7Z,10Z,13Z,16Z)/20:1(11Z)/22:5(4Z,7Z,10Z,13Z,16Z)); Water

References:
PMID 18238778, PMID 21873652, PMID 16214399, PMID 8944226, PMID 24549054, PMID 7772607, PMID 14702039, PMID 17974005